superpathway of branched chain amino acid biosynthesis in Escherichia coli str. K-12 substr. MG1655
Subsystem of results_no_weight_file (opencobra/cobratoolbox), a genome-scale metabolic model of Escherichia coli str. K-12 substr. MG1655. It holds 3 reactions.
The model file names no subsystems; reactions are grouped by the subsystem or pathway that their identifiers have in BiGG, VMH, KEGG or MetaCyc, so a group may be only a fragment of its pathway.

- (R)-2,3-Dihydroxy-3-methylbutanoate + NADP+ ⇌ (S)-2-Acetolactate + H+ + NADPH in the cytosol. (R)-2,3-Dihydroxy-3-methylbutanoate:NADP+ oxidoreductase (isomerizing), no gene assigned.
- NADP+ + (R)-2,3-Dihydroxy-3-methylbutanoate ⇌ H+ + NADPH + (S)-2-Acetolactate in the extracellular space. (R)-2,3-Dihydroxy-3-methylbutanoate:NADP+ oxidoreductase (isomerizing), no gene assigned.
- NADP+ + (R)-2,3-Dihydroxy-3-methylbutanoate ⇌ H+ + NADPH + (S)-2-Acetolactate in the periplasm. (R)-2,3-Dihydroxy-3-methylbutanoate:NADP+ oxidoreductase (isomerizing), no gene assigned.